Glycerolipid metabolism - Mesorhizobium sp. WSM4906
KEGG pathway mewm00561
Organism: Mesorhizobium sp. WSM4906 (Prokaryotes > Bacteria > Alphaproteobacteria > Mesorhizobium)
Projected from a reference pathway through KEGG orthologs, so not all of it need apply to this organism.
Only part of this genome's gene assignments is listed here.
Class: Metabolism > Lipid metabolism

Reactions:
* 1-Acyl-sn-glycerol 3-phosphate => Phosphatidate. Phosphatidate + CoA <=> 1-Acyl-sn-glycerol 3-phosphate + Acyl-CoA (R02241, EC 2.3.1.51). Catalysed by 1-acyl-sn-glycerol-3-phosphate acyltransferase: QAZ22_09300.
* Glycerol => sn-Glycerol 3-phosphate. ATP + Glycerol <=> ADP + sn-Glycerol 3-phosphate (R00847, EC 2.7.1.30). Catalysed by glycerol kinase: glpK (QAZ22_20140).
* Acyl phosphate + sn-Glycerol 3-phosphate => 1-Acyl-sn-glycerol 3-phosphate. Acyl phosphate + sn-Glycerol 3-phosphate <=> 1-Acyl-sn-glycerol 3-phosphate + Orthophosphate (R12241, EC 2.3.1.275). Catalysed by acyl phosphate:glycerol-3-phosphate acyltransferase: plsY (QAZ22_20175).
* 1,2-Diacyl-sn-glycerol => 1,2-Diacyl-3-alpha-D-glucosyl-sn-glycerol. UDP-glucose + 1,2-Diacyl-sn-glycerol <=> UDP + 1,2-Diacyl-3-alpha-D-glucosyl-sn-glycerol (R10850, EC 2.4.1.337). Catalysed by 1,2-diacylglycerol 3-alpha-glucosyltransferase/glucuronosyltransferase: QAZ22_13060.
* Glycerone => Glycerone phosphate. ATP + Glycerone <=> ADP + Glycerone phosphate (R01011, EC 2.7.1.29). Catalysed by glycerone kinase: QAZ22_01100.
* Glycerone => Glycerone phosphate. Phosphoenolpyruvate + Glycerone <=> Pyruvate + Glycerone phosphate (R01012, EC 2.7.1.121). Catalysed by phosphoenolpyruvate---glycerone phosphotransferase subunit DhaK: dhaK (QAZ22_01130); phosphoenolpyruvate---glycerone phosphotransferase subunit DhaL: dhaL (QAZ22_01105); phosphoenolpyruvate---glycerone phosphotransferase subunit DhaM: dhaM (QAZ22_01110).
* D-Glyceraldehyde <=> D-Glycerate. D-Glyceraldehyde + NAD+ + H2O <=> D-Glycerate + NADH + H+ (R01752, EC 1.2.1.3). Catalysed by aldehyde dehydrogenase (NAD+): QAZ22_22800.
* Acyl-[acyl-carrier protein] => Acyl phosphate. Acyl-[acyl-carrier protein] + Orthophosphate <=> Acyl phosphate + Acyl-carrier protein (R12240, EC 2.3.1.274). Catalysed by phosphate acyltransferase: plsX (QAZ22_22050).
